One subsystem of SRR9206389.asm1 (Gibbons-Lab/2021_microbiome_course_data), a genome-scale metabolic model of an organism or community that the file does not name: 29 reactions and 11 genes.
The model file names no subsystems; reactions are grouped by the subsystem or pathway that their identifiers have in BiGG, VMH, KEGG or MetaCyc, so a group may be only a fragment of its pathway.

reaction | equation | compartment | EC | gene rule | PMID
3 hydroxyacyl CoA dehydratase  3 hydroxy  4Z  decenyl CoA | 3 Hydroxy 4Z decenoyl CoA ⇌ 2 trans 4 cis decadienoyl CoA + H2O | cytosol | - | k141_33_172 | -
Linoleoyl-CoA hydrolase (18:2(9Z,12Z)) | H2O + Linoleic coenzyme A → CoA + H+ + Linoleic acid (all cis C18:2) n-6 | cytosol | 3.1.2.2 | - | -
Fatty acid  CoA ligase  tetradecenoate | ATP + CoA + Tetradecenoate (n-C14:1) → AMP + Diphosphate + Tetradecenoyl-CoA (n-C14:1CoA) | cytosol | 6.2.1.3 | k141_38_51 or k141_44_27 or k141_5_20 or k141_90_374 or k141_93_53 | -
Fatty acid  CoA ligase  hexanoate | ATP + CoA + Hexanoate (n-C6:0) → AMP + Hexanoyl-CoA (n-C6:0CoA) + Diphosphate | cytosol | - | k141_93_53 | -
Fatty acid  CoA ligase  heptanoate transport via vectoral Co A coupling | ATP [cytosol] + CoA [cytosol] + H+ [periplasm] + Heptanoate [periplasm] → AMP [cytosol] + H+ [cytosol] + Heptanoyl-COA [cytosol] + Diphosphate [cytosol] | several | - | k141_66_105 or k141_93_53 | -
Acyl CoA dehydrogenase  heptanoyl CoA | FAD + Heptanoyl-COA + 2 H+ ⇌ FADH2 + Hep 2 enoyl CoA | cytosol | - | - | -
Fatty acid CoA thioesterase  heptanoate | H2O + Heptanoyl-COA → CoA + H+ + Heptanoate | cytosol | - | - | -
Acyl-CoA synthetase (7:0) | ATP + CoA + Heptanoate → AMP + Heptanoyl-COA + Diphosphate | cytosol | - | k141_5_20 or k141_93_53 | -
Fatty acid  CoA ligase  Phenyl pentanoate transport via vectoral Co A coupling | ATP [cytosol] + CoA [cytosol] + H+ [periplasm] + 5 phenylvaleric acid [periplasm] → AMP [cytosol] + H+ [cytosol] + Diphosphate [cytosol] + Phenyl Pentanoyl CoA Phe C50CoA [cytosol] | several | - | k141_66_105 or k141_93_53 | -
Acyl CoA dehydrogenase  Phenylpentanoyl CoA | FAD + Phenyl Pentanoyl CoA Phe C50CoA + 2 H+ ⇌ FADH2 + Phenyl pent 2 enoyl CoA | cytosol | - | - | -
Fatty acid  CoA ligase  Phenyl hexanoate transport via vectoral Co A coupling | ATP [cytosol] + CoA [cytosol] + H+ [periplasm] + 6 Phenylhexanoic acid [periplasm] → AMP [cytosol] + H+ [cytosol] + Phenyl Hexanoyl CoA Phe C160CoA [cytosol] + Diphosphate [cytosol] | several | - | k141_66_105 or k141_93_53 | -
Acyl CoA dehydrogenase  Phenylhexanoyl CoA | FAD + Phenyl Hexanoyl CoA Phe C160CoA + 2 H+ ⇌ FADH2 + Phenyl hexa 2 enoyl CoA | cytosol | - | - | -
Fatty acid  CoA ligase  Phenyl heptanoate transport via vectoral Co A coupling | ATP [cytosol] + CoA [cytosol] + H+ [periplasm] + 7 Phenylheptanoic acid [periplasm] → AMP [cytosol] + H+ [cytosol] + Phenyl Heptanoyl CoA Phe C70CoA [cytosol] + Diphosphate [cytosol] | several | - | k141_66_105 or k141_93_53 | -
Acyl CoA dehydrogenase  Phenylheptanoyl CoA | FAD + Phenyl Heptanoyl CoA Phe C70CoA + 2 H+ ⇌ FADH2 + Phenyl hepta 2 enoyl CoA | cytosol | - | - | -
Fatty acid  CoA ligase  Phenyl octanoate transport via vectoral Co A coupling | ATP [cytosol] + CoA [cytosol] + H+ [periplasm] + 8 Phenyloctanoic acid [periplasm] → AMP [cytosol] + H+ [cytosol] + Phenyl Octanoyl CoA Phe C80CoA [cytosol] + Diphosphate [cytosol] | several | - | k141_66_105 or k141_93_53 | -
Acyl CoA dehydrogenase  Phenyloctanoyl CoA | FAD + Phenyl Octanoyl CoA Phe C80CoA + 2 H+ ⇌ FADH2 + Phenyl octa 2 enoyl CoA | cytosol | - | - | -
Fatty acid oxidation (n-C16:0) | ATP + 8 CoA + 7 FAD + 7 H2O + Hexadecanoate (n-C16:0) + 7 NAD+ → 8 Acetyl-CoA + AMP + 7 FADH2 + 7 H+ + 7 NADH + Diphosphate | cytosol | - | - | -
Fatty acid synthase  n C140 | Dodecanoate (n-C12:0) + 3 H+ + Malonyl CoA + 2 NADPH → CO2 + CoA + H2O + 2 NADP+ + Tetradecanoate (n-C14:0) | cytosol | 2.3.1.85 | k141_72_4 | -
Fatty acid oxidation (tetradecanoate) | ATP + 7 CoA + 6 FAD + 6 H2O + 6 NAD+ + Tetradecanoate (n-C14:0) → 7 Acetyl-CoA + AMP + 6 FADH2 + 6 H+ + 6 NADH + Diphosphate | cytosol | - | - | -
3 hydroxyacyl CoA dehydrogenase  3 oxo  4Z  decenyl CoA | 3 Hydroxy 4Z decenoyl CoA + NAD+ → 3 oxo 4Z decenoyl CoA + H+ + NADH | cytosol | - | - | -
Long-Chain-Fatty-Acid Coenzyme A Ligase | ATP + CoA + Dodecanoate (n-C12:0) → AMP + Dodecanoyl-CoA (n-C12:0CoA) + Diphosphate | cytosol | - | k141_38_51 or k141_44_27 or k141_5_20 or k141_93_53 | -
Palmitoyl Coenzyme A Hydrolase | H2O + Vaccenyl coenzyme A → CoA + H+ + Vaccenic acid | cytosol | - | - | -
Malonyl-CoA Decarboxylase cytoplasmic | H+ + Malonyl CoA → Acetyl-CoA + CO2 | cytosol | 4.1.1.9 | k141_67_333 and k141_69_146 and k141_89_72 | -
PLIPA1E180 | H2O + Phosphatidylethanolamine (dioctadecanoyl, n-C18:0) → 2-Acyl-sn-glycero-3-phosphoethanolamine (n-C18:0) + H+ + Octadecanoate (n-C18:0) | cytosol | 3.1.1.32 | - | -
Fatty acid oxidation (octadecanoate) | ATP + 9 CoA + 8 FAD + 8 H2O + 8 NAD+ + Octadecanoate (n-C18:0) → 9 Acetyl-CoA + AMP + 8 FADH2 + 8 H+ + 8 NADH + Diphosphate | cytosol | - | - | -
Fatty acid CoA thioesterase  pentanoate | H2O + Pentanoyl-CoA → CoA + H+ + Pentanoate | cytosol | - | - | -
Fatty acid  CoA ligase  pentanoate | ATP + CoA + Pentanoate → AMP + Diphosphate + Pentanoyl-CoA | cytosol | - | k141_93_53 | -
Fatty acid CoA thioesterase  nonanoate | H2O + Nonanoyl CoA → CoA + H+ + Nonanoate | cytosol | - | - | -
Fatty acid  CoA ligase  nonanoic acid | ATP + CoA + Nonanoate → AMP + Nonanoyl CoA + Diphosphate | cytosol | - | k141_93_53 | -

Subsystem: Fatty Acid Metabolism